Biosynthesis of secondary metabolites - Terrisporobacter mayombei (part 2 of 2)
KEGG pathway tmy01110
Organism: Terrisporobacter mayombei (Prokaryotes > Bacteria > Clostridia > Terrisporobacter)
The steps and any description are KEGG's general ones. This genome's genes are matched to them by orthology.

## Further reactions
- trans,trans-Farnesyl diphosphate <=> di-trans,poly-cis-Undecaprenyl diphosphate. trans,trans-Farnesyl diphosphate + 8 Isopentenyl diphosphate <=> di-trans,poly-cis-Undecaprenyl diphosphate + 8 Diphosphate (R06447, EC 2.5.1.31). Catalysed by undecaprenyl diphosphate synthase: uppS (TEMA_02390), ispU (TEMA_10680).
- Acyl-carrier protein + Malonyl-CoA <=> Malonyl-[acyl-carrier protein]. Malonyl-CoA + Acyl-carrier protein <=> CoA + Malonyl-[acyl-carrier protein] (R01626, EC 2.3.1.39). Catalysed by [acyl-carrier-protein] S-malonyltransferase: fabD (TEMA_35170).
- Acetyl-CoA <=> Malonyl-CoA. ATP + Acetyl-CoA + HCO3- <=> ADP + Orthophosphate + Malonyl-CoA (R00742, EC 6.4.1.2). Catalysed by acetyl-CoA carboxylase, biotin carboxylase subunit: accC (TEMA_19990), cfiB (TEMA_35220); acetyl-CoA carboxylase carboxyl transferase subunit alpha: accA (TEMA_35240); acetyl-CoA carboxylase carboxyl transferase subunit beta: accD (TEMA_35230); acetyl-CoA carboxylase biotin carboxyl carrier protein: accB (TEMA_20000), TEMA_35200.
- cis-beta-D-Glucosyl-2-hydroxycinnamate <=> cis-2-Hydroxycinnamate. cis-beta-D-Glucosyl-2-hydroxycinnamate + H2O <=> cis-2-Hydroxycinnamate + D-Glucose (R04998, EC 3.2.1.21). Catalysed by beta-glucosidase: bglB_1 (TEMA_34660), bglB_2 (TEMA_36920).
- Malonyl-CoA <=> Dodecanoyl-[acyl-carrier protein]. Malonyl-CoA + Acetyl-CoA <=> Dodecanoyl-[acyl-carrier protein] (R11671). Catalysed by 3-oxoacyl-[acyl-carrier protein] reductase: fabG_1 (TEMA_09050), fabG_2 (TEMA_35180); [acyl-carrier-protein] S-malonyltransferase: fabD.
- L-Aspartate <=> Oxaloacetate. L-Aspartate + 2-Oxoglutarate <=> Oxaloacetate + L-Glutamate (R00355, EC 2.6.1.1). Catalysed by aspartate aminotransferase: TEMA_00650, TEMA_17340, TEMA_28250.
- Pyruvate <=> Phosphoenolpyruvate. ATP + Pyruvate <=> ADP + Phosphoenolpyruvate (R00200, EC 2.7.1.40). Catalysed by pyruvate kinase: pyk_1 (TEMA_32570), pyk_2 (TEMA_33910).
- Pyruvate <=> Acetyl-CoA. Pyruvate + CoA + NAD+ <=> Acetyl-CoA + CO2 + NADH + H+ (R00209, EC 1.2.1.104). Catalysed by dihydrolipoyl dehydrogenase: lpdA.
- Pyruvate <=> Acetyl-CoA. 2 Reduced ferredoxin + Acetyl-CoA + CO2 + 2 H+ <=> 2 Oxidized ferredoxin + Pyruvate + CoA (R01196, EC 1.2.7.1, 1.2.7.11). Catalysed by 2-oxoglutarate/2-oxoacid ferredoxin oxidoreductase subunit alpha: korA (TEMA_27820); 2-oxoglutarate/2-oxoacid ferredoxin oxidoreductase subunit beta: korB (TEMA_27810); pyruvate-ferredoxin/flavodoxin oxidoreductase: TEMA_40440.
- Sinapyl alcohol <=> Syringyl lignin (R03919, EC 1.11.1.21). Catalysed by catalase-peroxidase: katG (TEMA_06520).
- L-Tyrosine <=> 3-(4-Hydroxyphenyl)pyruvate. L-Tyrosine + 2-Oxoglutarate <=> 3-(4-Hydroxyphenyl)pyruvate + L-Glutamate (R00734, EC 2.6.1.1, 2.6.1.9). Catalysed by aspartate aminotransferase: TEMA_00650, TEMA_17340, TEMA_28250; histidinol-phosphate aminotransferase: hisC_1.
- Coniferyl alcohol <=> Guaiacyl lignin (R02596, EC 1.11.1.21). Catalysed by catalase-peroxidase: katG.
- 4-Coumaryl alcohol <=> p-Hydroxyphenyl lignin (R04007, EC 1.11.1.21). Catalysed by catalase-peroxidase: katG.
- Dimethylallyl diphosphate <=> tRNA containing 6-isopentenyladenosine. Dimethylallyl diphosphate + tRNA adenine <=> Diphosphate + tRNA containing 6-isopentenyladenosine (R01122, EC 2.5.1.75). Catalysed by tRNA dimethylallyltransferase: miaA (TEMA_09250).
- Dimethylallyl diphosphate <=> 1-Hydroxy-2-methyl-2-butenyl 4-diphosphate. Dimethylallyl diphosphate + 2 Oxidized ferredoxin + H2O <=> 1-Hydroxy-2-methyl-2-butenyl 4-diphosphate + 2 Reduced ferredoxin + 2 H+ (R08210, EC 1.17.7.4). Catalysed by 4-hydroxy-3-methylbut-2-en-1-yl diphosphate reductase: ispH.
- 2-Oxoglutarate <=> Succinyl-CoA. 2 Reduced ferredoxin + Succinyl-CoA + CO2 + 2 H+ <=> 2 Oxidized ferredoxin + 2-Oxoglutarate + CoA (R01197, EC 1.2.7.11, 1.2.7.3). Catalysed by 2-oxoglutarate/2-oxoacid ferredoxin oxidoreductase subunit alpha: korA; 2-oxoglutarate/2-oxoacid ferredoxin oxidoreductase subunit beta: korB; 2-oxoglutarate ferredoxin oxidoreductase subunit delta: rsxB_4 (TEMA_27830); 2-oxoglutarate ferredoxin oxidoreductase subunit gamma: porC (TEMA_27800).
- 2-Oxoglutarate <=> Succinyl-CoA. 2-Oxoglutarate + CoA + NAD+ <=> Succinyl-CoA + CO2 + NADH + H+ (R08549, EC 1.2.1.105). Catalysed by dihydrolipoyl dehydrogenase: lpdA.
- L-Glutamate <=> 2-Oxoglutarate. 2 L-Glutamate + NADP+ <=> L-Glutamine + 2-Oxoglutarate + NADPH + H+ (R00114, EC 1.4.1.13). Catalysed by glutamate synthase (NADPH) small chain: gltD (TEMA_23710).
- Uroporphyrinogen I <=> Coproporphyrinogen I. Uroporphyrinogen I <=> Coproporphyrinogen I + 4 CO2 (R04972, EC 4.1.1.37). Catalysed by uroporphyrinogen decarboxylase: hemE_1, hemE_3.
- Heme <=> Biliverdin. Heme + 6 Reduced ferredoxin + 3 Oxygen + 6 H+ <=> Biliverdin + Fe2+ + CO + 6 Oxidized ferredoxin + 3 H2O (R11579, EC 1.14.15.20). Catalysed by heme oxygenase (biliverdin-producing, ferredoxin): pbsA1 (TEMA_28860).
- 3-Phospho-D-glycerate <=> 3-Phospho-D-glyceroyl phosphate. ATP + 3-Phospho-D-glycerate <=> ADP + 3-Phospho-D-glyceroyl phosphate (R01512, EC 2.7.2.3). Catalysed by phosphoglycerate kinase: pgk (TEMA_33870).
- 3-Phospho-D-glycerate <=> 3-Phosphonooxypyruvate. 3-Phospho-D-glycerate + NAD+ <=> 3-Phosphonooxypyruvate + NADH + H+ (R01513, EC 1.1.1.95). Catalysed by D-3-phosphoglycerate dehydrogenase / 2-oxoglutarate reductase: yoaD (TEMA_03060), TEMA_37790.
- L-Serine <=> Pyruvate. L-Serine <=> Pyruvate + Ammonia (R00220, EC 4.3.1.17, 4.3.1.19). Catalysed by L-serine dehydratase: sdaA (TEMA_33530); threonine dehydratase: tdcB_1 (TEMA_10850), tdcB_2 (TEMA_24940).
- L-Serine <=> O-Phospho-L-serine. O-Phospho-L-serine + H2O <=> L-Serine + Orthophosphate (R00582, EC 3.1.3.3). Catalysed by phosphoserine phosphatase: pspA_1 (TEMA_10530).
- L-Cystathionine <=> L-Homocysteine. L-Cystathionine + H2O <=> L-Homocysteine + Ammonia + Pyruvate (R01286, EC 4.4.1.13). Catalysed by cysteine-S-conjugate beta-lyase: patB_1 (TEMA_14080), patB_2 (TEMA_33750), malY (TEMA_35680).
- L-Homocysteine <=> L-Methionine. 5-Methyltetrahydrofolate + L-Homocysteine <=> Tetrahydrofolate + L-Methionine (R00946, EC 2.1.1.13). Catalysed by 5-methyltetrahydrofolate--homocysteine methyltransferase: metH_2 (TEMA_28610).
- 2-Oxo-5-methylthiopentanoic acid <=> Homomethionine. 2-Oxo-5-methylthiopentanoic acid + L-Amino acid <=> Homomethionine + 2-Oxo acid (R08622, EC 2.6.1.-). Catalysed by branched-chain amino acid aminotransferase: ilvE.
- 2-Phospho-D-glycerate <=> Phosphoenolpyruvate. 2-Phospho-D-glycerate <=> Phosphoenolpyruvate + H2O (R00658, EC 4.2.1.11). Catalysed by enolase 1/2/3: eno (TEMA_33900).
- 2-Phospho-D-glycerate <=> 3-Phospho-D-glycerate (R01518, EC 5.4.2.12). Catalysed by 2,3-bisphosphoglycerate-independent phosphoglycerate mutase: gpmI (TEMA_33890).
- Ammonia <=> L-Glutamine. L-Glutamine + H2O <=> L-Glutamate + Ammonia (R00256, EC 3.5.1.2, 6.3.5.5). Catalysed by glutaminase: glsA2 (TEMA_26520); carbamoyl-phosphate synthase large subunit: carB; carbamoyl-phosphate synthase small subunit: carA.
- L-Proline <=> (S)-1-Pyrroline-5-carboxylate. L-Proline + NAD+ <=> (S)-1-Pyrroline-5-carboxylate + NADH + H+ (R01248, EC 1.5.1.2). Catalysed by pyrroline-5-carboxylate reductase: proC_1 (TEMA_02560), proC_2 (TEMA_12470), proC_3 (TEMA_14940).
- L-Proline <=> (S)-1-Pyrroline-5-carboxylate. L-Proline + NADP+ <=> (S)-1-Pyrroline-5-carboxylate + NADPH + H+ (R01251, EC 1.5.1.2). Catalysed by pyrroline-5-carboxylate reductase: proC_1, proC_2, proC_3.
- ATP + Glycerol <=> ADP + sn-Glycerol 3-phosphate (R00847, EC 2.7.1.30). Catalysed by glycerol kinase: glpK (TEMA_16950).
- Links Glycerol and Glycerone. Glycerol + NAD+ <=> Glycerone + NADH + H+ (R01034, EC 1.1.1.6). Catalysed by glycerol dehydrogenase: dhaD (TEMA_07840).
- Phosphatidate <=> CDP-diacylglycerol. CTP + Phosphatidate <=> Diphosphate + CDP-diacylglycerol (R01799, EC 2.7.7.41). Catalysed by phosphatidate cytidylyltransferase: TEMA_02400.
- Phosphatidate <=> 1-Acyl-sn-glycerol 3-phosphate. Phosphatidate + CoA <=> 1-Acyl-sn-glycerol 3-phosphate + Acyl-CoA (R02241, EC 2.3.1.51). Catalysed by 1-acyl-sn-glycerol-3-phosphate acyltransferase: TEMA_07770, plsC (TEMA_10500).
- Phosphatidylcholine <=> 1,2-Diacyl-sn-glycerol. Phosphatidylcholine + H2O <=> 1,2-Diacyl-sn-glycerol + Choline phosphate (R01312, EC 3.1.4.3). Catalysed by phospholipase C: TEMA_25670.
- 1,2-Diacyl-sn-glycerol <=> Phosphatidate. ATP + 1,2-Diacyl-sn-glycerol <=> ADP + Phosphatidate (R02240, EC 2.7.1.107). Catalysed by diacylglycerol kinase (ATP): TEMA_21730.
- Phosphatidylethanolamine <=> 1,2-Diacyl-sn-glycerol. Phosphatidylethanolamine + H2O <=> 1,2-Diacyl-sn-glycerol + Ethanolamine phosphate (R02052, EC 3.1.4.3). Catalysed by phospholipase C: TEMA_25670.
- S-Adenosylmethioninamine + Putrescine <=> Spermidine. S-Adenosylmethioninamine + Putrescine <=> 5'-Methylthioadenosine + Spermidine (R01920, EC 2.5.1.16). Catalysed by spermidine synthase: speE (TEMA_22080).
- sn-Glycerol 3-phosphate <=> Glycerone phosphate. sn-Glycerol 3-phosphate + NAD+ <=> Glycerone phosphate + NADH + H+ (R00842, EC 1.1.1.94). Catalysed by glycerol-3-phosphate dehydrogenase (NAD(P)+): gpsA (TEMA_19530).
- sn-Glycerol 3-phosphate <=> Glycerone phosphate. sn-Glycerol 3-phosphate + NADP+ <=> Glycerone phosphate + NADPH + H+ (R00844, EC 1.1.1.94). Catalysed by glycerol-3-phosphate dehydrogenase (NAD(P)+): gpsA.
- sn-Glycerol 3-phosphate <=> Glycerone phosphate. sn-Glycerol 3-phosphate + FAD <=> Glycerone phosphate + FADH2 (R00848, EC 1.1.5.3). Catalysed by glycerol-3-phosphate dehydrogenase: lhgD_2 (TEMA_33820), lhgD_3 (TEMA_38320).
- sn-Glycerol 3-phosphate <=> 1-Acyl-sn-glycerol 3-phosphate. Acyl phosphate + sn-Glycerol 3-phosphate <=> 1-Acyl-sn-glycerol 3-phosphate + Orthophosphate (R12241, EC 2.3.1.275). Catalysed by acyl phosphate:glycerol-3-phosphate acyltransferase: plsY (TEMA_19540).
- D-Ribulose 5-phosphate <=> D-Xylulose 5-phosphate (R01529, EC 5.1.3.1). Catalysed by ribulose-phosphate 3-epimerase: rpe (TEMA_19110).
- D-Fructose 6-phosphate <=> D-Fructose 1,6-bisphosphate. ATP + D-Fructose 6-phosphate <=> ADP + D-Fructose 1,6-bisphosphate (R00756, EC 2.7.1.11). Catalysed by 6-phosphofructokinase 1: pfkA (TEMA_32560).
- D-Fructose 1,6-bisphosphate <=> Glycerone phosphate + D-Glyceraldehyde 3-phosphate (R01068, EC 4.1.2.13). Catalysed by fructose-bisphosphate aldolase, class II: fba (TEMA_26760), ydjI (TEMA_36030).
- D-Glyceraldehyde 3-phosphate <=> Glycerone phosphate (R01015, EC 5.3.1.1). Catalysed by triosephosphate isomerase (TIM): tpiA (TEMA_33880).
- D-Glyceraldehyde 3-phosphate <=> 3-Phospho-D-glyceroyl phosphate. D-Glyceraldehyde 3-phosphate + Orthophosphate + NAD+ <=> 3-Phospho-D-glyceroyl phosphate + NADH + H+ (R01061, EC 1.2.1.12, 1.2.1.59). Catalysed by glyceraldehyde 3-phosphate dehydrogenase (phosphorylating): gap_2 (TEMA_33860); glyceraldehyde-3-phosphate dehydrogenase (NAD(P)+) (phosphorylating): gap_1 (TEMA_15400).
- D-Glyceraldehyde 3-phosphate <=> 3-Phospho-D-glyceroyl phosphate. D-Glyceraldehyde 3-phosphate + Orthophosphate + NADP+ <=> 3-Phospho-D-glyceroyl phosphate + NADPH + H+ (R01063, EC 1.2.1.59). Catalysed by glyceraldehyde-3-phosphate dehydrogenase (NAD(P)+) (phosphorylating): gap_1.
- D-Glyceraldehyde 3-phosphate + D-Fructose 6-phosphate <=> D-Erythrose 4-phosphate + D-Xylulose 5-phosphate. D-Fructose 6-phosphate + D-Glyceraldehyde 3-phosphate <=> D-Erythrose 4-phosphate + D-Xylulose 5-phosphate (R01067, EC 2.2.1.1). Catalysed by transketolase: aptB_1 (TEMA_28720), aptA_1 (TEMA_28730), aptA_2 (TEMA_32060), aptB_2 (TEMA_32070), aptA_3 (TEMA_35710), aptB_3 (TEMA_35720).
- D-Glyceraldehyde 3-phosphate + Sedoheptulose 7-phosphate <=> D-Xylulose 5-phosphate + D-Ribose 5-phosphate. Sedoheptulose 7-phosphate + D-Glyceraldehyde 3-phosphate <=> D-Ribose 5-phosphate + D-Xylulose 5-phosphate (R01641, EC 2.2.1.1). Catalysed by transketolase: aptB_1, aptA_1, aptA_2, aptB_2, aptA_3, aptB_3.
- D-Ribose 5-phosphate <=> 5-Phospho-alpha-D-ribose 1-diphosphate. ATP + D-Ribose 5-phosphate <=> AMP + 5-Phospho-alpha-D-ribose 1-diphosphate (R01049, EC 2.7.6.1). Catalysed by ribose-phosphate pyrophosphokinase: prs (TEMA_31620).
- D-Ribose 5-phosphate <=> D-Ribulose 5-phosphate (R01056, EC 5.3.1.6). Catalysed by ribose 5-phosphate isomerase B: ywlF (TEMA_31900).
- D-Glyceraldehyde 3-phosphate + Sedoheptulose 7-phosphate <=> D-Erythrose 4-phosphate + D-Fructose 6-phosphate. Sedoheptulose 7-phosphate + D-Glyceraldehyde 3-phosphate <=> D-Erythrose 4-phosphate + D-Fructose 6-phosphate (R08575, EC 2.2.1.2). Catalysed by transaldolase: tal_1 (TEMA_16680), tal_2 (TEMA_28710).
- D-Fructose 6-phosphate <=> D-Fructose 1,6-bisphosphate. D-Fructose 1,6-bisphosphate + H2O <=> D-Fructose 6-phosphate + Orthophosphate (R00762, EC 3.1.3.11). Catalysed by fructose-1,6-bisphosphatase II: glpX (TEMA_31810); fructose-1,6-bisphosphatase III: fbp (TEMA_40550).
- L-2-Aminoadipate <=> 2-Oxoadipate. L-2-Aminoadipate + 2-Oxoglutarate <=> 2-Oxoadipate + L-Glutamate (R01939, EC 2.6.1.39). Catalysed by 2-aminoadipate transaminase: lysN_2.
- 2-Oxoadipate <=> Glutaryl-CoA. 2-Oxoadipate + CoA + NAD+ <=> Glutaryl-CoA + CO2 + NADH + H+ (R01933, EC 1.2.1.-). Catalysed by dihydrolipoyl dehydrogenase: lpdA.
- S-Adenosyl-L-methionine <=> S-Adenosylmethioninamine. S-Adenosyl-L-methionine + H+ <=> S-Adenosylmethioninamine + CO2 (R00178, EC 4.1.1.50). Catalysed by S-adenosylmethionine decarboxylase: speH (TEMA_22090).
- L-Arginine <=> Urea + L-Ornithine. L-Arginine + H2O <=> L-Ornithine + Urea (R00551, EC 3.5.3.1). Catalysed by arginase: arg (TEMA_14540).
- L-Arginine <=> Agmatine. L-Arginine <=> Agmatine + CO2 (R00566, EC 4.1.1.19). Catalysed by arginine decarboxylase: speA_1 (TEMA_22100), speA_2 (TEMA_31150).
- Agmatine <=> Putrescine. Agmatine + H2O <=> Putrescine + Urea (R01157, EC 3.5.3.11). Catalysed by agmatinase: speB (TEMA_22070).
- Prephenate <=> 3-(4-Hydroxyphenyl)pyruvate. Prephenate + NAD+ <=> 3-(4-Hydroxyphenyl)pyruvate + CO2 + NADH + H+ (R01728, EC 1.3.1.12). Catalysed by prephenate dehydrogenase: tyrC (TEMA_05690).
- Isocitrate <=> 2-Oxoglutarate. Isocitrate + NAD+ <=> 2-Oxoglutarate + CO2 + NADH + H+ (R00709, EC 1.1.1.41). Catalysed by isocitrate dehydrogenase (NAD+): icd (TEMA_09010).
- (S)-Malate <=> Fumarate. (S)-Malate <=> Fumarate + H2O (R01082, EC 4.2.1.2). Catalysed by fumarate hydratase subunit alpha: ttdA (TEMA_38620); fumarate hydratase subunit beta: ttdB (TEMA_38630).
- D-Glucose 1-phosphate <=> alpha-D-Glucose 6-phosphate (R00959, EC 5.4.2.2). Catalysed by phosphoglucomutase: pgcA (TEMA_15800).
- alpha-D-Glucose 6-phosphate <=> beta-D-Glucose 6-phosphate (R02739, EC 5.3.1.9). Catalysed by glucose-6-phosphate isomerase: pgi (TEMA_33040).
- alpha-D-Glucose 6-phosphate <=> beta-D-Fructose 6-phosphate (R02740, EC 5.3.1.9). Catalysed by glucose-6-phosphate isomerase: pgi.
- alpha-D-Glucose 6-phosphate <=> D-Fructose 6-phosphate (R13199, EC 5.3.1.9). Catalysed by glucose-6-phosphate isomerase: pgi.
- D-Glucose 1-phosphate <=> D-Glucose 6-phosphate (R08639, EC 5.4.2.2). Catalysed by phosphoglucomutase: pgcA.
- D-Glucose 6-phosphate <=> D-Glucose. ATP + D-Glucose <=> ADP + D-Glucose 6-phosphate (R00299, EC 2.7.1.2). Catalysed by glucokinase: glcK (TEMA_37420).
- D-Glucose 6-phosphate <=> D-Fructose 6-phosphate (R00771, EC 5.3.1.9). Catalysed by glucose-6-phosphate isomerase: pgi.
- Starch <=> D-Glucose 1-phosphate. Starch + Orthophosphate <=> Amylose + D-Glucose 1-phosphate (R02111, EC 2.4.1.1). Catalysed by glycogen phosphorylase: glgP (TEMA_24640), malP_2 (TEMA_29500); 4-alpha-glucanotransferase: malQ (TEMA_29540).
- L-Homoserine <=> O-Succinyl-L-homoserine. Succinyl-CoA + L-Homoserine <=> CoA + O-Succinyl-L-homoserine (R01777, EC 2.3.1.46). Catalysed by homoserine O-succinyltransferase/O-acetyltransferase: metAA1 (TEMA_19950).
- Succinate <=> Succinyl-CoA. Succinyl-CoA + Acetate <=> Acetyl-CoA + Succinate (R10343, EC 2.8.3.18). Catalysed by succinyl-CoA:acetate CoA-transferase: cat1 (TEMA_35880).
- L-Threonine <=> Glycine. L-Threonine <=> Glycine + Acetaldehyde (R00751, EC 4.1.2.48). Catalysed by threonine aldolase: ltaE (TEMA_10590).
- L-Threonine <=> 2-Oxobutanoate. L-Threonine <=> 2-Oxobutanoate + Ammonia (R00996, EC 4.3.1.19). Catalysed by threonine dehydratase: tdcB_1, tdcB_2.
- Aminofructose 6-phosphate <=> Iminoerythrose 4-phosphate. Aminofructose 6-phosphate + D-Ribose 5-phosphate <=> Iminoerythrose 4-phosphate + Sedoheptulose 7-phosphate (R06590, EC 2.2.1.1). Catalysed by transketolase: aptB_1, aptA_1, aptA_2, aptB_2, aptA_3, aptB_3.
- 4,4'-Diapolycopenedial <=> 4,4'-Diapolycopene-4,4'-dioate. 4,4'-Diapolycopenedial + 2 H2O + 2 Acceptor <=> 4,4'-Diapolycopene-4,4'-dioate + 2 Reduced acceptor (R11914, EC 1.2.99.10). Catalysed by 4,4'-diapolycopenoate synthase / 4,4'-diaponeurosporenal dehydrogenase: aldH1 (TEMA_06960).
- AMP <=> ADP. ATP + AMP <=> 2 ADP (R00127, EC 2.7.4.3). Catalysed by adenylate kinase: adk (TEMA_30760).
- IMP <=> 1-(5'-Phosphoribosyl)-5-formamido-4-imidazolecarboxamide. IMP + H2O <=> 1-(5'-Phosphoribosyl)-5-formamido-4-imidazolecarboxamide (R01127, EC 3.5.4.10). Catalysed by phosphoribosylaminoimidazolecarboxamide formyltransferase / IMP cyclohydrolase: purH_1 (TEMA_18150), purH_2 (TEMA_27230).
- IMP <=> Xanthosine 5'-phosphate. IMP + NAD+ + H2O <=> Xanthosine 5'-phosphate + NADH + H+ (R01130, EC 1.1.1.205). Catalysed by IMP dehydrogenase: guaB (TEMA_27330).
- Xanthosine 5'-phosphate <=> Xanthine. Xanthosine 5'-phosphate + Diphosphate <=> Xanthine + 5-Phospho-alpha-D-ribose 1-diphosphate (R02142, EC 2.4.2.22, 2.4.2.8). Catalysed by hypoxanthine phosphoribosyltransferase: hpt_1 (TEMA_33410), hpt_2 (TEMA_40140); xanthine phosphoribosyltransferase: xpt (TEMA_33200).
- Xanthosine 5'-phosphate <=> Xanthosine. Xanthosine 5'-phosphate + H2O <=> Xanthosine + Orthophosphate (R02719, EC 3.1.3.5). Catalysed by 5'/3'-nucleotidase: surE (TEMA_00940).
- Xanthosine <=> Xanthine. Xanthosine + Orthophosphate <=> Xanthine + alpha-D-Ribose 1-phosphate (R02297, EC 2.4.2.1). Catalysed by purine-nucleoside phosphorylase: punA (TEMA_00150); purine-nucleoside phosphorylase: deoD (TEMA_10250); purine/pyrimidine-nucleoside phosphorylase: ppnP (TEMA_14930).
- L-Asparagine <=> L-Aspartate. ATP + L-Aspartate + Ammonia <=> AMP + Diphosphate + L-Asparagine (R00483, EC 6.3.1.1). Catalysed by aspartate--ammonia ligase: asnA (TEMA_20170).
- L-Asparagine <=> L-Aspartate. L-Asparagine + H2O <=> L-Aspartate + Ammonia (R00485, EC 3.5.1.1). Catalysed by L-asparaginase: ansA (TEMA_25860).
- L-Asparagine <=> L-Aspartate. ATP + L-Aspartate + L-Glutamine + H2O <=> AMP + Diphosphate + L-Asparagine + L-Glutamate (R00578, EC 6.3.5.4). Catalysed by asparagine synthase (glutamine-hydrolysing): asnB (TEMA_34800), asnO (TEMA_36290).
- (S)-Lactate <=> Pyruvate. (S)-Lactate + NAD+ <=> Pyruvate + NADH + H+ (R00703, EC 1.1.1.27). Catalysed by L-lactate dehydrogenase: ldh_1 (TEMA_08600), ldh_2 (TEMA_23220).
- Ethanol <=> Acetaldehyde. Ethanol + NAD+ <=> Acetaldehyde + NADH + H+ (R00754, EC 1.1.1.1). Catalysed by acetaldehyde dehydrogenase / alcohol dehydrogenase: adhE_3 (TEMA_20190), adhE_4 (TEMA_20240).
- 5-Phosphoribosylamine <=> 5-Phospho-alpha-D-ribose 1-diphosphate. 5-Phosphoribosylamine + Diphosphate + L-Glutamate <=> L-Glutamine + 5-Phospho-alpha-D-ribose 1-diphosphate + H2O (R01072, EC 2.4.2.14). Catalysed by amidophosphoribosyltransferase: purF (TEMA_27260).
- L-Leucine <=> 4-Methyl-2-oxopentanoate. L-Leucine + 2-Oxoglutarate <=> 4-Methyl-2-oxopentanoate + L-Glutamate (R01090, EC 2.6.1.42). Catalysed by branched-chain amino acid aminotransferase: ilvE.
- alpha-D-Glucose <=> beta-D-Glucose (R01602, EC 5.1.3.3). Catalysed by aldose 1-epimerase: mro (TEMA_23200).
- beta-D-Glucose <=> beta-D-Glucose 6-phosphate. ATP + beta-D-Glucose <=> ADP + beta-D-Glucose 6-phosphate (R01600, EC 2.7.1.2). Catalysed by glucokinase: glcK.
- Apo-[acyl-carrier protein] <=> Acyl-carrier protein. CoA + Apo-[acyl-carrier protein] <=> Adenosine 3',5'-bisphosphate + Acyl-carrier protein (R01625, EC 2.7.8.7). Catalysed by holo-[acyl-carrier protein] synthase: acpS_1 (TEMA_32020), acpS_2 (TEMA_35130).
- alpha-D-Glucose <=> alpha-D-Glucose 6-phosphate. ATP + alpha-D-Glucose <=> ADP + alpha-D-Glucose 6-phosphate (R01786, EC 2.7.1.2). Catalysed by glucokinase: glcK.
- Prunasin <=> Mandelonitrile. Prunasin + H2O <=> Mandelonitrile + D-Glucose (R02558, EC 3.2.1.21). Catalysed by beta-glucosidase: bglB_1, bglB_2.
- N6-Acetyl-LL-2,6-diaminoheptanedioate <=> LL-2,6-Diaminoheptanedioate. N6-Acetyl-LL-2,6-diaminoheptanedioate + H2O <=> Acetate + LL-2,6-Diaminoheptanedioate (R02733, EC 3.5.1.47). Catalysed by N-acetyldiaminopimelate deacetylase: TEMA_33620.
- Prunasin <=> Amygdalin. Prunasin + D-Glucose <=> Amygdalin + H2O (R02985, EC 3.2.1.21). Catalysed by beta-glucosidase: bglB_1, bglB_2.
- 5-Phosphoribosylamine <=> 5'-Phosphoribosylglycinamide. ATP + 5-Phosphoribosylamine + Glycine <=> ADP + Orthophosphate + 5'-Phosphoribosylglycinamide (R04144, EC 6.3.4.13). Catalysed by phosphoribosylamine---glycine ligase: purD (TEMA_27220).
- 5'-Phosphoribosylglycinamide <=> 5'-Phosphoribosyl-N-formylglycinamide. 10-Formyltetrahydrofolate + 5'-Phosphoribosylglycinamide <=> Tetrahydrofolate + 5'-Phosphoribosyl-N-formylglycinamide (R04325, EC 2.1.2.2). Catalysed by phosphoribosylglycinamide formyltransferase 1: purN (TEMA_27240).
- 5'-Phosphoribosyl-N-formylglycinamide <=> 2-(Formamido)-N1-(5'-phosphoribosyl)acetamidine. ATP + 5'-Phosphoribosyl-N-formylglycinamide + L-Glutamine + H2O <=> ADP + Orthophosphate + 2-(Formamido)-N1-(5'-phosphoribosyl)acetamidine + L-Glutamate (R04463, EC 6.3.5.3). Catalysed by phosphoribosylformylglycinamidine synthase: purL (TEMA_27210).
- 2-(Formamido)-N1-(5'-phosphoribosyl)acetamidine <=> Aminoimidazole ribotide. ATP + 2-(Formamido)-N1-(5'-phosphoribosyl)acetamidine <=> ADP + Orthophosphate + Aminoimidazole ribotide (R04208, EC 6.3.3.1). Catalysed by phosphoribosylformylglycinamidine cyclo-ligase: purM (TEMA_27250).
- 5-Carboxyamino-1-(5-phospho-D-ribosyl)imidazole <=> 1-(5-Phospho-D-ribosyl)-5-amino-4-imidazolecarboxylate (R07405, EC 5.4.99.18). Catalysed by 5-(carboxyamino)imidazole ribonucleotide mutase: purE (TEMA_27280).
- 1-(5-Phospho-D-ribosyl)-5-amino-4-imidazolecarboxylate <=> 1-(5'-Phosphoribosyl)-5-amino-4-(N-succinocarboxamide)-imidazole. ATP + 1-(5-Phospho-D-ribosyl)-5-amino-4-imidazolecarboxylate + L-Aspartate <=> ADP + Orthophosphate + 1-(5'-Phosphoribosyl)-5-amino-4-(N-succinocarboxamide)-imidazole (R04591, EC 6.3.2.6). Catalysed by phosphoribosylaminoimidazole-succinocarboxamide synthase: purC (TEMA_27270).
- 1-(5'-Phosphoribosyl)-5-amino-4-(N-succinocarboxamide)-imidazole <=> 1-(5'-Phosphoribosyl)-5-amino-4-imidazolecarboxamide. 1-(5'-Phosphoribosyl)-5-amino-4-(N-succinocarboxamide)-imidazole <=> Fumarate + 1-(5'-Phosphoribosyl)-5-amino-4-imidazolecarboxamide (R04559, EC 4.3.2.2). Catalysed by adenylosuccinate lyase: purB (TEMA_17360).
- 1-(5'-Phosphoribosyl)-5-amino-4-imidazolecarboxamide <=> 1-(5'-Phosphoribosyl)-5-formamido-4-imidazolecarboxamide. 10-Formyltetrahydrofolate + 1-(5'-Phosphoribosyl)-5-amino-4-imidazolecarboxamide <=> Tetrahydrofolate + 1-(5'-Phosphoribosyl)-5-formamido-4-imidazolecarboxamide (R04560, EC 2.1.2.3). Catalysed by phosphoribosylaminoimidazolecarboxamide formyltransferase / IMP cyclohydrolase: purH_1, purH_2.
- Links Sinigrin and Sinigrin-6-phosphate. Sinigrin + Protein N(pi)-phospho-L-histidine <=> Sinigrin-6-phosphate + Protein histidine (R13791, EC 2.7.1.-). Catalysed by beta-glucoside PTS system EIICBA component: bglF_2 (TEMA_35300).
- UDP-glucose <=> D-Glucose 1-phosphate. UTP + D-Glucose 1-phosphate <=> Diphosphate + UDP-glucose (R00289, EC 2.7.7.9). Catalysed by UTP--glucose-1-phosphate uridylyltransferase: gtaB_1 (TEMA_31790), gtaB_2 (TEMA_39730).
- Enzyme N6-(dihydrolipoyl)lysine + NAD+ <=> Enzyme N6-(lipoyl)lysine + NADH + H+ (R07618, EC 1.8.1.4). Catalysed by dihydrolipoyl dehydrogenase: lpdA.
- Sinigrin-6-phosphate + H2O <=> Allyl isothiocyanate + Sulfate + D-Glucose 6-phosphate (R13792, EC 3.2.1.86). Catalysed by 6-phospho-beta-glucosidase: bglC (TEMA_35310).

## Other genes on the map
- ppdK (TEMA_21640): Pyruvate, phosphate dikinase [K01006; EC 2.7.9.1]
- plsX (TEMA_18970): Phosphate acyltransferase [K03621; EC 2.3.1.274]
- TEMA_35750: hypothetical protein [K28013; EC 4.3.1.12]

## Modules complete in this genome
- Lysine biosynthesis, DAP aminotransferase pathway, aspartate => lysine (M00527)
- Cysteine biosynthesis, serine => cysteine (M00021)
- Histidine biosynthesis, PRPP => histidine (M00026)
- Threonine biosynthesis, aspartate => homoserine => threonine (M00018)
